2-Oxocarboxylic acid metabolism - Muscardinus avellanarius (hazel dormouse)
KEGG pathway mave01210
Organism: Muscardinus avellanarius (hazel dormouse)
Derived from the reference map by orthology, which does not show that the pathway is active here.
Only part of this genome's gene assignments is listed here.
Class: Pathway map

Citrate cycle, first carbon oxidation, oxaloacetate => 2-oxoglutarate (module M00010, partly present)
(1) Oxaloacetate + Acetyl-CoA => Citrate. Reaction R00351.
(2) Citrate => Isocitrate. Citrate <=> cis-Aconitate + H2O (R01325, EC 4.2.1.3). Catalysed by aconitate hydratase: ACO2 (308269693), ACO1 (308271963). Then: Isocitrate <=> cis-Aconitate + H2O (R01900, EC 4.2.1.3). Catalysed by aconitate hydratase: ACO2, ACO1. Alternatively: Citrate <=> Isocitrate (R01324, EC 4.2.1.3). Catalysed by aconitate hydratase: ACO2, ACO1.
(3) Isocitrate => 2-Oxoglutarate. Isocitrate + NAD+ <=> 2-Oxoglutarate + CO2 + NADH + H+ (R00709, EC 1.1.1.41). Catalysed by isocitrate dehydrogenase (NAD+): IDH3A (308260890), IDH3B (308277406), IDH3G (308279250).

Further reactions
- L-Glutamate => N-Acetyl-L-glutamate. Acetyl-CoA + L-Glutamate <=> CoA + N-Acetyl-L-glutamate (R00259, EC 2.3.1.1). Catalysed by N-acetylglutamate synthase: NAGS (308274567).
- Links 2-Oxoglutarate + L-Phenylalanine and L-Glutamate + Phenylpyruvate. L-Phenylalanine + 2-Oxoglutarate <=> Phenylpyruvate + L-Glutamate (R00694, EC 2.6.1.1). Catalysed by aspartate aminotransferase, mitochondrial: GOT2 (308269267).
- Links 2-Oxoglutarate + L-Tyrosine and L-Glutamate + 3-(4-Hydroxyphenyl)pyruvate. L-Tyrosine + 2-Oxoglutarate <=> 3-(4-Hydroxyphenyl)pyruvate + L-Glutamate (R00734, EC 2.6.1.1). Catalysed by aspartate aminotransferase, mitochondrial: GOT2.
- 2-Oxoglutarate => Succinyl-CoA. 2-Oxoglutarate + CoA + NAD+ <=> Succinyl-CoA + CO2 + NADH + H+ (R08549, EC 1.2.1.105). Catalysed by 2-oxoglutarate dehydrogenase E1 component: OGDHL (308261976), OGDH (308266605); dihydrolipoyl dehydrogenase: DLD (308266614).
- 2-Oxoadipate => Glutaryl-CoA. 2-Oxoadipate + CoA + NAD+ <=> Glutaryl-CoA + CO2 + NADH + H+ (R01933, EC 1.2.1.-). Catalysed by dihydrolipoyl dehydrogenase: DLD.
- 2-Oxoadipate <=> L-2-Aminoadipate. L-2-Aminoadipate + 2-Oxoglutarate <=> 2-Oxoadipate + L-Glutamate (R01939, EC 2.6.1.39). Catalysed by kynurenine/2-aminoadipate aminotransferase: AADAT (308273421).
- Pyruvate => Acetyl-CoA. Pyruvate + CoA + NAD+ <=> Acetyl-CoA + CO2 + NADH + H+ (R00209, EC 1.2.1.104). Catalysed by pyruvate dehydrogenase E1 component subunit beta: PDHB (308276333); dihydrolipoyl dehydrogenase: DLD.
- 3-Methyl-2-oxobutanoic acid => 2-Methylpropanoyl-CoA. 3-Methyl-2-oxobutanoic acid + CoA + NAD+ <=> 2-Methylpropanoyl-CoA + CO2 + NADH + H+ (R01210, EC 1.2.1.25). Catalysed by 2-oxoisovalerate dehydrogenase E1 component subunit alpha: BCKDHA (308267738); dihydrolipoyl dehydrogenase: DLD.
- (S)-3-Methyl-2-oxopentanoic acid => (S)-2-Methylbutanoyl-CoA. (S)-3-Methyl-2-oxopentanoic acid + CoA + NAD+ <=> (S)-2-Methylbutanoyl-CoA + CO2 + NADH + H+ (R03171, EC 1.2.1.25). Catalysed by 2-oxoisovalerate dehydrogenase E1 component subunit alpha: BCKDHA; dihydrolipoyl dehydrogenase: DLD.
- Oxaloacetate <=> L-Aspartate. L-Aspartate + 2-Oxoglutarate <=> Oxaloacetate + L-Glutamate (R00355, EC 2.6.1.1). Catalysed by aspartate aminotransferase, mitochondrial: GOT2.
- 4-Methyl-2-oxopentanoate => 3-Methylbutanoyl-CoA. 4-Methyl-2-oxopentanoate + CoA + NAD+ <=> 3-Methylbutanoyl-CoA + CO2 + NADH + H+ (R01651, EC 1.2.1.25). Catalysed by 2-oxoisovalerate dehydrogenase E1 component subunit alpha: BCKDHA; dihydrolipoyl dehydrogenase: DLD.
- L-Alanine <=> Pyruvate. L-Alanine + Glyoxylate <=> Pyruvate + Glycine (R00369, EC 2.6.1.44). Catalysed by alanine-glyoxylate transaminase / serine-glyoxylate transaminase / serine-pyruvate transaminase: AGXT (308259379).
